Vitamin B6 metabolism in Streptococcus pneumoniae GA17371
Subsystem of AGORA2 Streptococcus pneumoniae GA17371, a genome-scale metabolic model of Streptococcus pneumoniae GA17371, version 2.01. It holds 4 reactions and 4 genes.

1. 4-Hydroxy-L-threonine synthase, EC 4.2.3.1
   H2O + O-Phospho-4-hydroxy-L-threonine → 4-Hydroxy-L-threonine + phosphate  (cytosol)
   Genes: SPAR45_RS13310
   MetaNetX MNXR239

2. Erythrose 4-phosphate dehydrogenase, EC 1.2.1.72
   D-Erythrose 4-phosphate + H2O + NAD+ ⇌ 4-Phospho-D-erythronate + 2 H+ + NADH  (cytosol)
   Genes: 760786.3.1982.peg
   MetaNetX MNXR1822

3. Pyridoxine biosynthesis glutamine amidotransferase, EC 2.4.2.-
   Glyceraldehyde 3-phosphate + L-glutamine + D-ribulose 5-phosphate(2-) → L-glutamate + 3 H2O + H+ + phosphate + Pyridoxal 5-phosphate  (cytosol)
   Genes: SPAR45_RS10145
   MetaNetX MNXR79873

4. Pyridoxal Kinase, EC 2.7.1.35
   ATP + Pyridoxal → ADP + H+ + Pyridoxal 5-phosphate  (cytosol)
   Genes: 760786.3.1541_12.peg
   Rhea 10227; KEGG R00174; MetaNetX MNXR103361